ubiquinol-8 biosynthesis (prokaryotic) in an organism or community that the file does not name
Subsystem of output_orthofinder_from_ec042 (PaulineGHG/aucomana), a genome-scale metabolic model of an organism or community that the file does not name. It holds 6 reactions and 6 genes.

1. 2-octaprenyl-6-hydroxyphenyl methylase (2-OCTAPRENYL-6-OHPHENOL-METHY-RXN)
   S-adenosyl-L-methionine + 3-(all-trans-octaprenyl)benzene-1,2-diol -> H+ + 2-methoxy-6-(all-trans-octaprenyl)phenol + S-adenosyl-L-homocysteine  (cytosol)
   Genes: UTI89_C2513

2. 2-octaprenyl-6-methoxyphenol hydroxylase (2-OCTAPRENYL-6-METHOXYPHENOL-HYDROX-RXN)
   2-methoxy-6-(all-trans-octaprenyl)phenol + dioxygen + NADPH + H+ -> 2-methoxy-6-all trans-octaprenyl-1,4-benzoquinol + H2O + NADP+  (cytosol)
   Genes: UTI89_C3293

3. 4-hydroxybenzoate octaprenyltransferase (4OHBENZOATE-OCTAPRENYLTRANSFER-RXN)
   all-trans-octaprenyl diphosphate + 4-Hydroxybenzoate -> 4-hydroxy-3-octaprenylbenzoate + diphosphate  (cytosol)
   Genes: UTI89_C4610

4. 3-octaprenyl-4-hydroxybenzoate carboxy-lyase (3-OCTAPRENYL-4-OHBENZOATE-DECARBOX-RXN)
   H+ + 4-hydroxy-3-octaprenylbenzoate -> 2-octaprenylphenol + CO2  (cytosol)
   Genes: (UTI89_C2595) or (UTI89_C4428)

5. 2-octaprenyl-3-methyl-6-methoxy-1,4-benzoquinol hydroxylase (OCTAPRENYL-METHYL-METHOXY-BENZOQ-OH-RXN)
   6-methoxy-3-methyl-2-all-trans-octaprenyl-1,4-benzoquinol + dioxygen + a reduced unknown two electron carrier -> 3-demethylubiquinol-8 + H2O + an oxidized unknown electron carrier  (cytosol)
   Genes: UTI89_C0660

6. 3-demethylubiquinone-9 3-methyltransferase (DHHB-METHYLTRANSFER-RXN)
   S-adenosyl-L-methionine + 3-demethylubiquinol-8 -> H+ + ubiquinol-8 + S-adenosyl-L-homocysteine  (cytosol)
   Genes: UTI89_C2513